One subsystem of Stanieria-Cyanosphaera (paromita98/RECONSTRUCTION-OF-GENOME-SCALE-METABOLIC-MODEL), a genome-scale metabolic model of Stanieria cyanosphaera: 4 reactions and 4 genes.

reaction | equation | compartment | EC | gene rule | PMID
Ferrocytochrome-c:oxygen oxidoreductase | 4 H+ + O2 + 4 Cytochrome c2+ => 2 H2O + 4 Cytochrome c3+ | cytosol | 1.9.3.1 | NC_019748_1_490969_489305 and NC_019748_1_492026_491097 | -
Ferrocytochrome c2:oxygen oxidoreductase | 8 H+ [cytosol] + O2 [cytosol] + 4 Ferrocytochrome c2 [cytosol] => 2 H2O [cytosol] + 4 H+ [extracellular space] + 4 Ferricytochrome c2 [cytosol] | several | 1.9.3.1 | NC_019748_1_489163_488552 and NC_019748_1_490945_489296 and NC_019748_1_492026_491097 | -
cytochrome-c oxidase (H+/e- = 2) | 6 H+ [cytosol] + 0.5 O2 [cytosol] + 2 Cytochrome c2+ [cytosol] => H2O [cytosol] + 2 Cytochrome c3+ [cytosol] + 4 H+ [extracellular space] | several | 1.9.3.1 | NC_019748_1_489163_488552 and NC_019748_1_490945_489296 and NC_019748_1_492026_491097 | -
cytochrome-c oxidase (2 protons translocated) | 4 H+ [cytosol] + 0.5 O2 [cytosol] + 2 Cytochrome c2+ [cytosol] => H2O [cytosol] + 2 Cytochrome c3+ [cytosol] + 2 H+ [extracellular space] | several | 1.9.3.1 | NC_019748_1_489163_488552 and NC_019748_1_490945_489296 and NC_019748_1_492026_491097 | -

Genes: NC_019748_1_490969_489305, NC_019748_1_492026_491097, NC_019748_1_489163_488552, NC_019748_1_490945_489296

Subsystem: PWY1